One subsystem of SRR9275564.asm1 (Gibbons-Lab/2021_microbiome_course_data), a genome-scale metabolic model of an organism or community that the file does not name: 4 reactions and 2 genes.
The model file names no subsystems; reactions are grouped by the subsystem or pathway that their identifiers have in BiGG, VMH, KEGG or MetaCyc, so a group may be only a fragment of its pathway.

1. Cadmium  Cd2  transport out via proton antiport  cytosolexternal
   Cadmium [cytosol] + H+ [periplasm] => Cadmium [extracellular space] + H+ [cytosol]
   Genes: k141_197_106 and k141_56_98

2. Cadmium  Cd2  transport out via proton antiport  periplasmexternal
   Cadmium [periplasm] + H+ [periplasm] => Cadmium [extracellular space] + H+ [cytosol]
   Genes: k141_197_106 and k141_56_98

3. Zinc  Zn2  transport out via proton antiport  cytosolexternal
   H+ [periplasm] + Zinc [cytosol] => H+ [cytosol] + Zinc [extracellular space]
   Genes: k141_197_106 or (k141_197_106 and k141_56_98)

4. Zinc  Zn2  transport out via proton antiport  periplasmexternal
   H+ [periplasm] + Zinc [periplasm] => H+ [cytosol] + Zinc [extracellular space]
   Genes: k141_197_106 or (k141_197_106 and k141_56_98)

Genes: k141_197_106, k141_56_98

Subsystem: Heavy Metal Tolerance